# Cardiolipin Biosynthesis CL(i-13:0/i-19:0/i-20:0/a-15:0)[rac] (SMP0474569)

Organism: Homo sapiens
Category: Metabolite Pathway / Metabolic

## Summary
Cardiolipin (CL) is an important component of the inner mitochondrial membrane where it constitutes about 20% of the total lipid composition. It is essential for the optimal function of numerous enzymes that are involved in mitochondrial energy metabolism (Wikipedia). Cardiolipin biosynthesis occurs mainly in the mitochondria, but there also exists an alternative synthesis route for CDP-diacylglycerol that takes place in the endoplasmic reticulum. This second route may supplement this pathway. All membrane-localized enzymes are coloured dark green in the image. First, dihydroxyacetone phosphate (or glycerone phosphate) from glycolysis is used by the cytosolic enzyme glycerol-3-phosphate dehydrogenase [NAD(+)] to synthesize sn-glycerol 3-phosphate. Second, the mitochondrial outer membrane enzyme glycerol-3-phosphate acyltransferase esterifies an acyl-group to the sn-1 position of sn-glycerol 3-phosphate to form 1-acyl-sn-glycerol 3-phosphate (lysophosphatidic acid or LPA). Third, the enzyme 1-acyl-sn-glycerol-3-phosphate acyltransferase converts LPA into phosphatidic acid (PA or 1,2-diacyl-sn-glycerol 3-phosphate) by esterifying an acyl-group to the sn-2 position of the glycerol backbone. PA is then transferred to the inner mitochondrial membrane to continue cardiolipin synthesis. Fourth, magnesium-dependent phosphatidate cytidylyltransferase catalyzes the conversion of PA into CDP-diacylglycerol. Fifth, CDP-diacylglycerol--glycerol-3-phosphate 3-phosphatidyltransferase synthesizes phosphatidylglycerophosphate (PGP). Sixth, phosphatidylglycerophosphatase and protein-tyrosine phosphatase dephosphorylates PGP to form phosphatidylglycerol (PG). Last, cardiolipin synthase catalyzes the synthesis of cardiolipin by transferring a phosphatidyl group from a second CDP-diacylglycerol to PG. It requires a divalent metal cation cofactor.

## References
PMID 16678169, PMID 21173190, PMID 22409430, PMID 16460752, PMID 24549054, PMID 7772607, PMID 14702039, PMID 17974005